iFX1172 (FengxuSysbio/eciFX1172): Reactions with no subsystem (part 22 of 22)
Organism: an organism or community that the file does not name
3218 reactions and 664 genes.

- trans-Dodec-2-enoyl-CoA + H2O → (S)-3-Hydroxydodecanoyl-CoA in the cytoplasm. ECOAH5_reverse_num1 (EC 4.2.1.17), encoded by GA0070618_3471.
- (S)-3-Hydroxydodecanoyl-CoA + Nicotinamide adenine dinucleotide → 3-Oxododecanoyl-CoA + H+ + Nicotinamide adenine dinucleotide - reduced in the cytoplasm. HACD5_reverse_num1 (EC 1.1.1.35), encoded by GA0070618_3253.
- 3-Oxododecanoyl-CoA + H+ + Nicotinamide adenine dinucleotide - reduced → (S)-3-Hydroxydodecanoyl-CoA + Nicotinamide adenine dinucleotide in the cytoplasm. 3-hydroxyacyl-CoA dehydrogenase (3-oxododecanoyl-CoA) (EC 1.1.1.35), encoded by GA0070618_3253. Included by getModelFromHomology
- (S)-3-Hydroxydodecanoyl-CoA → trans-Dodec-2-enoyl-CoA + H2O in the cytoplasm. 3-hydroxyacyl-CoA dehydratase (3-hydroxydodecanoyl-CoA) (EC 4.2.1.17), encoded by GA0070618_5396. Included by getModelFromHomology
- trans-Dodec-2-enoyl-CoA + Flavin adenine dinucleotide reduced → Dodecanoyl-CoA (n-C12:0CoA) + Flavin adenine dinucleotide oxidized in the cytoplasm. acyl-CoA dehydrogenase (dodecanoyl-CoA) (EC 1.3.8.7), encoded by GA0070618_5045. Included by getModelFromHomology
- trans-Dodec-2-enoyl-CoA + Flavin adenine dinucleotide reduced → Dodecanoyl-CoA (n-C12:0CoA) + Flavin adenine dinucleotide oxidized in the cytoplasm. acyl-CoA dehydrogenase (dodecanoyl-CoA) (EC 1.3.8.7), encoded by GA0070618_5389. Included by getModelFromHomology
- trans-Dodec-2-enoyl-CoA + Flavin adenine dinucleotide reduced → Dodecanoyl-CoA (n-C12:0CoA) + Flavin adenine dinucleotide oxidized in the cytoplasm. acyl-CoA dehydrogenase (dodecanoyl-CoA) (EC 1.3.8.7), encoded by GA0070618_5407. Included by getModelFromHomology
- trans-Dodec-2-enoyl-CoA + H2O → (S)-3-Hydroxydodecanoyl-CoA in the cytoplasm. ECOAH5_reverse_num2 (EC 4.2.1.17), encoded by GA0070618_5396.
- (S)-3-Hydroxydodecanoyl-CoA + Nicotinamide adenine dinucleotide → 3-Oxododecanoyl-CoA + H+ + Nicotinamide adenine dinucleotide - reduced in the cytoplasm. HACD5_reverse_num2 (EC 1.1.1.35), encoded by GA0070618_5396.
- 3-Oxododecanoyl-CoA + Coenzyme A → Acetyl-CoA + Decanoyl-CoA (n-C10:0CoA) in the cytoplasm. acetyl-CoA C-acyltransferase (decanoyl-CoA) (r) (EC 2.3.1.16), encoded by GA0070618_2110. Included by getModelFromHomology
- 3-Oxododecanoyl-CoA + Coenzyme A → Acetyl-CoA + Decanoyl-CoA (n-C10:0CoA) in the cytoplasm. acetyl-CoA C-acyltransferase (decanoyl-CoA) (r) (EC 2.3.1.16), encoded by GA0070618_3260. Included by getModelFromHomology
- 3-Oxododecanoyl-CoA + Coenzyme A → Acetyl-CoA + Decanoyl-CoA (n-C10:0CoA) in the cytoplasm. acetyl-CoA C-acyltransferase (decanoyl-CoA) (r) (EC 2.3.1.16), encoded by GA0070618_0334. Included by getModelFromHomology
- 3-Oxododecanoyl-CoA + Coenzyme A → Acetyl-CoA + Decanoyl-CoA (n-C10:0CoA) in the cytoplasm. acetyl-CoA C-acyltransferase (decanoyl-CoA) (r) (EC 2.3.1.16), encoded by GA0070618_0485. Included by getModelFromHomology
- 3-Oxododecanoyl-CoA + Coenzyme A → Acetyl-CoA + Decanoyl-CoA (n-C10:0CoA) in the cytoplasm. acetyl-CoA C-acyltransferase (decanoyl-CoA) (r) (EC 2.3.1.16), encoded by GA0070618_5397. Included by getModelFromHomology
- 3-Oxododecanoyl-CoA + H+ + Nicotinamide adenine dinucleotide - reduced → (S)-3-Hydroxydodecanoyl-CoA + Nicotinamide adenine dinucleotide in the cytoplasm. 3-hydroxyacyl-CoA dehydrogenase (3-oxododecanoyl-CoA) (EC 1.1.1.35), encoded by GA0070618_5396. Included by getModelFromHomology
- (S)-3-Hydroxytetradecanoyl-CoA → H2O + trans-Tetradec-2-enoyl-CoA in the cytoplasm. 3-hydroxyacyl-CoA dehydratase (3-hydroxytetradecanoyl-CoA) (EC 4.2.1.17), encoded by GA0070618_3471. Included by getModelFromHomology
- trans-Tetradec-2-enoyl-CoA → Tetradecenoyl-CoA (n-C14:1CoA) in the cytoplasm. CTECOAI6_reverse (EC 5.3.3.8), encoded by GA0070618_5396.
- H2O + trans-Tetradec-2-enoyl-CoA → (S)-3-Hydroxytetradecanoyl-CoA in the cytoplasm. ECOAH6_reverse_num1 (EC 4.2.1.17), encoded by GA0070618_3471.
- (S)-3-Hydroxytetradecanoyl-CoA + Nicotinamide adenine dinucleotide → 3-Oxotetradecanoyl-CoA + H+ + Nicotinamide adenine dinucleotide - reduced in the cytoplasm. HACD6_reverse_num1 (EC 1.1.1.35), encoded by GA0070618_3253.
- 3-Oxotetradecanoyl-CoA + H+ + Nicotinamide adenine dinucleotide - reduced → (S)-3-Hydroxytetradecanoyl-CoA + Nicotinamide adenine dinucleotide in the cytoplasm. 3-hydroxyacyl-CoA dehydrogenase (3-oxotetradecanoyl-CoA) (EC 1.1.1.35), encoded by GA0070618_3253. Included by getModelFromHomology
- (S)-3-Hydroxytetradecanoyl-CoA → H2O + trans-Tetradec-2-enoyl-CoA in the cytoplasm. 3-hydroxyacyl-CoA dehydratase (3-hydroxytetradecanoyl-CoA) (EC 4.2.1.17), encoded by GA0070618_5396. Included by getModelFromHomology
- Flavin adenine dinucleotide reduced + trans-Tetradec-2-enoyl-CoA → Flavin adenine dinucleotide oxidized + Tetradecanoyl-CoA (n-C14:0CoA) in the cytoplasm. acyl-CoA dehydrogenase (tetradecanoyl-CoA) (EC 1.3.8.7), encoded by GA0070618_5045. Included by getModelFromHomology
- Flavin adenine dinucleotide reduced + trans-Tetradec-2-enoyl-CoA → Flavin adenine dinucleotide oxidized + Tetradecanoyl-CoA (n-C14:0CoA) in the cytoplasm. acyl-CoA dehydrogenase (tetradecanoyl-CoA) (EC 1.3.8.7), encoded by GA0070618_5389. Included by getModelFromHomology
- Flavin adenine dinucleotide reduced + trans-Tetradec-2-enoyl-CoA → Flavin adenine dinucleotide oxidized + Tetradecanoyl-CoA (n-C14:0CoA) in the cytoplasm. acyl-CoA dehydrogenase (tetradecanoyl-CoA) (EC 1.3.8.7), encoded by GA0070618_5407. Included by getModelFromHomology
- H2O + trans-Tetradec-2-enoyl-CoA → (S)-3-Hydroxytetradecanoyl-CoA in the cytoplasm. ECOAH6_reverse_num2 (EC 4.2.1.17), encoded by GA0070618_5396.
- (S)-3-Hydroxytetradecanoyl-CoA + Nicotinamide adenine dinucleotide → 3-Oxotetradecanoyl-CoA + H+ + Nicotinamide adenine dinucleotide - reduced in the cytoplasm. HACD6_reverse_num2 (EC 1.1.1.35), encoded by GA0070618_5396.
- 3-Oxotetradecanoyl-CoA + Coenzyme A → Acetyl-CoA + Dodecanoyl-CoA (n-C12:0CoA) in the cytoplasm. acetyl-CoA C-acyltransferase (dodecanoyl-CoA) (r) (EC 2.3.1.16), encoded by GA0070618_2110. Included by getModelFromHomology
- 3-Oxotetradecanoyl-CoA + Coenzyme A → Acetyl-CoA + Dodecanoyl-CoA (n-C12:0CoA) in the cytoplasm. acetyl-CoA C-acyltransferase (dodecanoyl-CoA) (r) (EC 2.3.1.16), encoded by GA0070618_3260. Included by getModelFromHomology
- 3-Oxotetradecanoyl-CoA + Coenzyme A → Acetyl-CoA + Dodecanoyl-CoA (n-C12:0CoA) in the cytoplasm. acetyl-CoA C-acyltransferase (dodecanoyl-CoA) (r) (EC 2.3.1.16), encoded by GA0070618_0334. Included by getModelFromHomology
- 3-Oxotetradecanoyl-CoA + Coenzyme A → Acetyl-CoA + Dodecanoyl-CoA (n-C12:0CoA) in the cytoplasm. acetyl-CoA C-acyltransferase (dodecanoyl-CoA) (r) (EC 2.3.1.16), encoded by GA0070618_0485. Included by getModelFromHomology
- 3-Oxotetradecanoyl-CoA + Coenzyme A → Acetyl-CoA + Dodecanoyl-CoA (n-C12:0CoA) in the cytoplasm. acetyl-CoA C-acyltransferase (dodecanoyl-CoA) (r) (EC 2.3.1.16), encoded by GA0070618_5397. Included by getModelFromHomology
- 3-Oxotetradecanoyl-CoA + H+ + Nicotinamide adenine dinucleotide - reduced → (S)-3-Hydroxytetradecanoyl-CoA + Nicotinamide adenine dinucleotide in the cytoplasm. 3-hydroxyacyl-CoA dehydrogenase (3-oxotetradecanoyl-CoA) (EC 1.1.1.35), encoded by GA0070618_5396. Included by getModelFromHomology
- (S)-3-Hydroxyhexadecanoyl-CoA → H2O + trans-Hexadec-2-enoyl-CoA in the cytoplasm. 3-hydroxyacyl-CoA dehydratase (3-hydroxyhexadecanoyl-CoA) (EC 4.2.1.17), encoded by GA0070618_3471. Included by getModelFromHomology
- trans-Hexadec-2-enoyl-CoA → Hexadecenoyl-CoA (n-C16:1CoA) in the cytoplasm. CTECOAI7_reverse (EC 5.3.3.8), encoded by GA0070618_5396.
- H2O + trans-Hexadec-2-enoyl-CoA → (S)-3-Hydroxyhexadecanoyl-CoA in the cytoplasm. ECOAH7_reverse_num1 (EC 4.2.1.17), encoded by GA0070618_3471.
- (S)-3-Hydroxyhexadecanoyl-CoA + Nicotinamide adenine dinucleotide → 3-Oxohexadecanoyl-CoA + H+ + Nicotinamide adenine dinucleotide - reduced in the cytoplasm. HACD7_reverse_num1 (EC 1.1.1.35), encoded by GA0070618_3253.
- 3-Oxohexadecanoyl-CoA + H+ + Nicotinamide adenine dinucleotide - reduced → (S)-3-Hydroxyhexadecanoyl-CoA + Nicotinamide adenine dinucleotide in the cytoplasm. 3-hydroxyacyl-CoA dehydrogenase (3-oxohexadecanoyl-CoA) (EC 1.1.1.35), encoded by GA0070618_3253. Included by getModelFromHomology
- (S)-3-Hydroxyhexadecanoyl-CoA → H2O + trans-Hexadec-2-enoyl-CoA in the cytoplasm. 3-hydroxyacyl-CoA dehydratase (3-hydroxyhexadecanoyl-CoA) (EC 4.2.1.17), encoded by GA0070618_5396. Included by getModelFromHomology
- Flavin adenine dinucleotide reduced + trans-Hexadec-2-enoyl-CoA → Flavin adenine dinucleotide oxidized + Palmitoyl-CoA (n-C16:0CoA) in the cytoplasm. acyl-CoA dehydrogenase (hexadecanoyl-CoA) (EC 1.3.8.7), encoded by GA0070618_5045. Included by getModelFromHomology
- Flavin adenine dinucleotide reduced + trans-Hexadec-2-enoyl-CoA → Flavin adenine dinucleotide oxidized + Palmitoyl-CoA (n-C16:0CoA) in the cytoplasm. acyl-CoA dehydrogenase (hexadecanoyl-CoA) (EC 1.3.8.7), encoded by GA0070618_5389. Included by getModelFromHomology
- Flavin adenine dinucleotide reduced + trans-Hexadec-2-enoyl-CoA → Flavin adenine dinucleotide oxidized + Palmitoyl-CoA (n-C16:0CoA) in the cytoplasm. acyl-CoA dehydrogenase (hexadecanoyl-CoA) (EC 1.3.8.7), encoded by GA0070618_5407. Included by getModelFromHomology
- H2O + trans-Hexadec-2-enoyl-CoA → (S)-3-Hydroxyhexadecanoyl-CoA in the cytoplasm. ECOAH7_reverse_num2 (EC 4.2.1.17), encoded by GA0070618_5396.
- (S)-3-Hydroxyhexadecanoyl-CoA + Nicotinamide adenine dinucleotide → 3-Oxohexadecanoyl-CoA + H+ + Nicotinamide adenine dinucleotide - reduced in the cytoplasm. HACD7_reverse_num2 (EC 1.1.1.35), encoded by GA0070618_5396.
- 3-Oxohexadecanoyl-CoA + Coenzyme A → Acetyl-CoA + Tetradecanoyl-CoA (n-C14:0CoA) in the cytoplasm. acetyl-CoA C-acyltransferase (tetradecanoyl-CoA) (r) (EC 2.3.1.16), encoded by GA0070618_2110. Included by getModelFromHomology
- 3-Oxohexadecanoyl-CoA + Coenzyme A → Acetyl-CoA + Tetradecanoyl-CoA (n-C14:0CoA) in the cytoplasm. acetyl-CoA C-acyltransferase (tetradecanoyl-CoA) (r) (EC 2.3.1.16), encoded by GA0070618_3260. Included by getModelFromHomology
- 3-Oxohexadecanoyl-CoA + Coenzyme A → Acetyl-CoA + Tetradecanoyl-CoA (n-C14:0CoA) in the cytoplasm. acetyl-CoA C-acyltransferase (tetradecanoyl-CoA) (r) (EC 2.3.1.16), encoded by GA0070618_0334. Included by getModelFromHomology
- 3-Oxohexadecanoyl-CoA + Coenzyme A → Acetyl-CoA + Tetradecanoyl-CoA (n-C14:0CoA) in the cytoplasm. acetyl-CoA C-acyltransferase (tetradecanoyl-CoA) (r) (EC 2.3.1.16), encoded by GA0070618_0485. Included by getModelFromHomology
- 3-Oxohexadecanoyl-CoA + Coenzyme A → Acetyl-CoA + Tetradecanoyl-CoA (n-C14:0CoA) in the cytoplasm. acetyl-CoA C-acyltransferase (tetradecanoyl-CoA) (r) (EC 2.3.1.16), encoded by GA0070618_5397. Included by getModelFromHomology
- 3-Oxohexadecanoyl-CoA + H+ + Nicotinamide adenine dinucleotide - reduced → (S)-3-Hydroxyhexadecanoyl-CoA + Nicotinamide adenine dinucleotide in the cytoplasm. 3-hydroxyacyl-CoA dehydrogenase (3-oxohexadecanoyl-CoA) (EC 1.1.1.35), encoded by GA0070618_5396. Included by getModelFromHomology
- (2R)-ethylmalonyl-CoA → (2S)-methylsuccinyl-CoA in the cytoplasm. (2R)-ethylmalonyl-CoA CoA-carbonylmutase (EC 5.4.99.63), encoded by GA0070618_1170. Included by getModelFromHomology
- (2S)-methylsuccinyl-CoA → (2R)-ethylmalonyl-CoA in the cytoplasm. EMCCCM_reverse (EC 5.4.99.63), encoded by GA0070618_1170.
- gallate + H+ → CO2 + pyrogallol in the cytoplasm. gallate decarboxylase (EC 4.1.1.59), encoded by GA0070618_1661. Included by getModelFromHomology
- CO2 + pyrogallol → gallate + H+ in the cytoplasm. GADECARB_reverse (EC 4.1.1.59), encoded by GA0070618_1661.
- (8S,9S,10S)-8,10-dimethyl-1-octalin + H2O → Geosmin in the cytoplasm. geosmin synthase (EC 4.1.99.16), no gene assigned. Added via addRxnsGenesMets()
- Acetone + Geosmin → (1E,4S,5E,7R)-Germacra-1(10),5-dien-11-ol + H2O in the cytoplasm. GSMNSYN_reverse (EC 4.1.99.16), no gene assigned.
- (1E,4S,5E,7R)-Germacra-1(10),5-dien-11-ol + H2O → Acetone + Geosmin in the cytoplasm. germacradienol geosmin-lyase (acetone forming) (EC 4.1.99.16), no gene assigned. Added via addRxnsGenesMets()
- Acetone + H+ + Nicotinamide adenine dinucleotide - reduced → propan-2-ol + Nicotinamide adenine dinucleotide in the cytoplasm. P2OLDH_reverse_num1, encoded by GA0070618_0984.
- propan-2-ol + Nicotinamide adenine dinucleotide → Acetone + H+ + Nicotinamide adenine dinucleotide - reduced in the cytoplasm. propan-2-ol dehydrogenase;isopropanol dehydrogenase, encoded by GA0070618_0984. Included by getModelFromHomology
- Acetone + H+ + Nicotinamide adenine dinucleotide - reduced → propan-2-ol + Nicotinamide adenine dinucleotide in the cytoplasm. P2OLDH_reverse_num2, encoded by GA0070618_1176.
- propan-2-ol + Nicotinamide adenine dinucleotide → Acetone + H+ + Nicotinamide adenine dinucleotide - reduced in the cytoplasm. propan-2-ol dehydrogenase;isopropanol dehydrogenase, encoded by GA0070618_1176. Included by getModelFromHomology
- Acetone + H+ + Nicotinamide adenine dinucleotide - reduced → propan-2-ol + Nicotinamide adenine dinucleotide in the cytoplasm. P2OLDH_reverse_num3, encoded by GA0070618_0153.
- propan-2-ol + Nicotinamide adenine dinucleotide → Acetone + H+ + Nicotinamide adenine dinucleotide - reduced in the cytoplasm. propan-2-ol dehydrogenase;isopropanol dehydrogenase, encoded by GA0070618_0153. Included by getModelFromHomology
- Acetone + H+ + Nicotinamide adenine dinucleotide - reduced → propan-2-ol + Nicotinamide adenine dinucleotide in the cytoplasm. P2OLDH_reverse_num4, encoded by GA0070618_5278.
- propan-2-ol + Nicotinamide adenine dinucleotide → Acetone + H+ + Nicotinamide adenine dinucleotide - reduced in the cytoplasm. propan-2-ol dehydrogenase;isopropanol dehydrogenase, encoded by GA0070618_5278. Included by getModelFromHomology
- Acetone + H+ + Nicotinamide adenine dinucleotide - reduced → propan-2-ol + Nicotinamide adenine dinucleotide in the cytoplasm. P2OLDH_reverse_num5, encoded by GA0070618_5292.
- propan-2-ol + Nicotinamide adenine dinucleotide → Acetone + H+ + Nicotinamide adenine dinucleotide - reduced in the cytoplasm. propan-2-ol dehydrogenase;isopropanol dehydrogenase, encoded by GA0070618_5292. Included by getModelFromHomology
- Acetone + H+ + Nicotinamide adenine dinucleotide - reduced → propan-2-ol + Nicotinamide adenine dinucleotide in the cytoplasm. P2OLDH_reverse_num6, encoded by GA0070618_0067.
- propan-2-ol + Nicotinamide adenine dinucleotide → Acetone + H+ + Nicotinamide adenine dinucleotide - reduced in the cytoplasm. propan-2-ol dehydrogenase;isopropanol dehydrogenase, encoded by GA0070618_0067. Included by getModelFromHomology
- (1E,4S,5E,7R)-Germacra-1(10),5-dien-11-ol → Acetone + (8S,9S,10S)-8,10-dimethyl-1-octalin in the cytoplasm. octalin synthase (EC 4.1.99.16), no gene assigned. Added via addRxnsGenesMets()
- geraniol + Nicotinamide adenine dinucleotide → geranial + H+ + Nicotinamide adenine dinucleotide - reduced in the cytoplasm. geraniol dehydrogenase;geraniol dehydrogenase (NAD+) (EC 1.1.1.347), encoded by GA0070618_5401. Included by getModelFromHomology
- geranial + H+ + Nicotinamide adenine dinucleotide - reduced → geraniol + Nicotinamide adenine dinucleotide in the cytoplasm. GERDH_reverse (EC 1.1.1.347), encoded by GA0070618_5401.
- ATP + [L-Glutamate:ammonia ligase (ADP-forming)] → Adenylyl-[L-glutamate:ammonia ligase (ADP-forming)] + Diphosphate in the cytoplasm. ATP:[L-glutamate:ammonia ligase (ADP-forming)] adenylyltransferase (EC 2.7.7.42), encoded by GA0070618_3753. Included by getModelFromHomology
- Adenylyl-[L-glutamate:ammonia ligase (ADP-forming)] + Phosphate → ADP + [L-Glutamate:ammonia ligase (ADP-forming)] in the cytoplasm. [L-glutamate:ammonia ligase (ADP-forming)]-O4-(5'-adenylyl)-L-tyrosine:phosphate adenylyltransferase (EC 2.7.7.89), encoded by GA0070618_3753. Included by getModelFromHomology
- H2O + Acryloyl-CoA → 3-Hydroxypropanoyl coenzymeA in the cytoplasm. enoyl-CoA hydratase (EC 4.2.1.17), encoded by GA0070618_3471. Included by getModelFromHomology
- 3-Hydroxypropanoyl coenzymeA → H2O + Acryloyl-CoA in the cytoplasm. HPHL_reverse_num1 (EC 4.2.1.17), encoded by GA0070618_3471.
- Flavin adenine dinucleotide reduced + Acryloyl-CoA → Flavin adenine dinucleotide oxidized + Propanoyl-CoA in the cytoplasm. Butyryl-CoA dehydrogenase (EC 1.3.8.7), encoded by GA0070618_0301. Included by getModelFromHomology
- H2O + Acryloyl-CoA → 3-Hydroxypropanoyl coenzymeA in the cytoplasm. enoyl-CoA hydratase (EC 4.2.1.17), encoded by GA0070618_5396. Included by getModelFromHomology
- 3-Hydroxypropanoyl coenzymeA → H2O + Acryloyl-CoA in the cytoplasm. HPHL_reverse_num2 (EC 4.2.1.17), encoded by GA0070618_5396.
- Flavin adenine dinucleotide reduced + Acryloyl-CoA → Flavin adenine dinucleotide oxidized + Propanoyl-CoA in the cytoplasm. Butyryl-CoA dehydrogenase (EC 1.3.8.7), encoded by GA0070618_5045. Included by getModelFromHomology
- Flavin adenine dinucleotide reduced + Acryloyl-CoA → Flavin adenine dinucleotide oxidized + Propanoyl-CoA in the cytoplasm. Butyryl-CoA dehydrogenase (EC 1.3.8.7), encoded by GA0070618_5389. Included by getModelFromHomology
- Flavin adenine dinucleotide reduced + Acryloyl-CoA → Flavin adenine dinucleotide oxidized + Propanoyl-CoA in the cytoplasm. Butyryl-CoA dehydrogenase (EC 1.3.8.7), encoded by GA0070618_5407. Included by getModelFromHomology
- Oxidized flavodoxin + 1-hydroxy-2-methyl-2-(E)-butenyl 4-diphosphate + H2O + H+ → 2-C-methyl-D-erythritol 2,4-cyclodiphosphate + Reduced flavodoxin in the cytoplasm. (E)-4-hydroxy-3-methylbut-2-en-1-yl-diphosphate:oxidized flavodoxin oxidoreductase (EC 1.17.7.3), encoded by GA0070618_0491. Included by getModelFromHomology
- 2-C-methyl-D-erythritol 2,4-cyclodiphosphate + Reduced flavodoxin → Oxidized flavodoxin + 1-hydroxy-2-methyl-2-(E)-butenyl 4-diphosphate + H2O + H+ in the cytoplasm. MECDPDH5_2_reverse (EC 1.17.7.3), encoded by GA0070618_0491.
- H2O + Xanthosine 5'-phosphate → Phosphate + Xanthosine in the extracellular. 5'-nucleotidase (XMP) (EC 3.1.3.5), encoded by GA0070618_2387. Included by getModelFromHomology
- Phosphate + Xanthosine → H2O + Xanthosine 5'-phosphate in the extracellular. NTD10e_reverse (EC 3.1.3.5), encoded by GA0070618_2387.
- H2O + IMP → Inosine + Phosphate in the extracellular. 5'-nucleotidase (IMP) (EC 3.1.3.5), encoded by GA0070618_2387. Included by getModelFromHomology
- Inosine + Phosphate → H2O + IMP in the extracellular. NTD11e_reverse (EC 3.1.3.5), encoded by GA0070618_2387.
- dTMP + H2O → Phosphate + Thymidine in the extracellular. 5'-nucleotidase (dTMP) (EC 3.1.3.5), encoded by GA0070618_2387. Included by getModelFromHomology
- Phosphate + Thymidine → dTMP + H2O in the extracellular. NTD5e_reverse (EC 3.1.3.5), encoded by GA0070618_2387.
- (25S)-3-oxocholest-4-en-26-oyl-CoA → (25R)-3-oxocholest-4-en-26-oyl-CoA in the cytoplasm. (25S)-3-oxocholest-4-en-26-oyl-CoA racemase (EC 5.1.99.4), encoded by GA0070618_5391. Included by getModelFromHomology
- (25R)-3-oxocholest-4-en-26-oyl-CoA → (25S)-3-oxocholest-4-en-26-oyl-CoA in the cytoplasm. O426ISO_reverse_num1 (EC 5.1.99.4), encoded by GA0070618_5391.
- (25S)-3-oxocholest-4-en-26-oyl-CoA → (25R)-3-oxocholest-4-en-26-oyl-CoA in the cytoplasm. (25S)-3-oxocholest-4-en-26-oyl-CoA racemase (EC 5.1.99.4), encoded by GA0070618_6218. Included by getModelFromHomology
- (25R)-3-oxocholest-4-en-26-oyl-CoA → (25S)-3-oxocholest-4-en-26-oyl-CoA in the cytoplasm. O426ISO_reverse_num2 (EC 5.1.99.4), encoded by GA0070618_6218.
- dihydrolipoamide + Nicotinamide adenine dinucleotide → H+ + lipoamide + Nicotinamide adenine dinucleotide - reduced in the cytoplasm. Dihydrolipoamide dehydrogenase (EC 1.8.1.4), encoded by GA0070618_1163. Included by getModelFromHomology
- H+ + lipoamide + Nicotinamide adenine dinucleotide - reduced → dihydrolipoamide + Nicotinamide adenine dinucleotide in the cytoplasm. PDHe3hr_reverse_num1 (EC 1.8.1.4), encoded by GA0070618_1163.
- dihydrolipoamide + Nicotinamide adenine dinucleotide → H+ + lipoamide + Nicotinamide adenine dinucleotide - reduced in the cytoplasm. Dihydrolipoamide dehydrogenase (EC 1.8.1.4), encoded by GA0070618_3770. Included by getModelFromHomology
- H+ + lipoamide + Nicotinamide adenine dinucleotide - reduced → dihydrolipoamide + Nicotinamide adenine dinucleotide in the cytoplasm. PDHe3hr_reverse_num2 (EC 1.8.1.4), encoded by GA0070618_3770.
- Nicotinamide adenine dinucleotide phosphate + Pyridoxine → H+ + Nicotinamide adenine dinucleotide phosphate - reduced + Pyridoxal in the cytoplasm. pyridoxal reductase;pyridoxine 4-dehydrogenase/pyridoxal reductase (EC 1.1.1.65), encoded by GA0070618_0783. Included by getModelFromHomology
- H+ + Nicotinamide adenine dinucleotide phosphate - reduced + Pyridoxal → Nicotinamide adenine dinucleotide phosphate + Pyridoxine in the cytoplasm. PYDXOR_reverse_num1 (EC 1.1.1.65), encoded by GA0070618_0783.
- Nicotinamide adenine dinucleotide phosphate + Pyridoxine → H+ + Nicotinamide adenine dinucleotide phosphate - reduced + Pyridoxal in the cytoplasm. pyridoxal reductase;pyridoxine 4-dehydrogenase/pyridoxal reductase (EC 1.1.1.65), encoded by GA0070618_3983. Included by getModelFromHomology
- H+ + Nicotinamide adenine dinucleotide phosphate - reduced + Pyridoxal → Nicotinamide adenine dinucleotide phosphate + Pyridoxine in the cytoplasm. PYDXOR_reverse_num2 (EC 1.1.1.65), encoded by GA0070618_3983.
- Adenosine 5'-phosphosulfate + Diphosphate → ATP + H+ + Sulfate in the cytoplasm. ATP:sulfate adenylyltransferase (EC 2.7.7.4), encoded by GA0070618_1233. Included by getModelFromHomology
- ATP + GTP + H2O + Sulfate → Adenosine 5'-phosphosulfate + GDP + Phosphate + Diphosphate in the cytoplasm. Sulfate adenyltransferase, encoded by GA0070618_1233. Included by getModelFromHomology
- Adenosine 5'-phosphosulfate + Diphosphate → ATP + H+ + Sulfate in the cytoplasm. ATP:sulfate adenylyltransferase (EC 2.7.7.4), no gene assigned. Included by getModelFromHomology
- ATP + GTP + H2O + Sulfate → Adenosine 5'-phosphosulfate + GDP + Phosphate + Diphosphate in the cytoplasm. Sulfate adenyltransferase, no gene assigned. Included by getModelFromHomology
- Adenosine 5'-phosphosulfate + Diphosphate → ATP + H+ + Sulfate in the cytoplasm. ATP:sulfate adenylyltransferase (EC 2.7.7.4), encoded by GA0070618_1307. Included by getModelFromHomology
- ATP + GTP + H2O + Sulfate → Adenosine 5'-phosphosulfate + GDP + Phosphate + Diphosphate in the cytoplasm. Sulfate adenyltransferase, encoded by GA0070618_1307. Included by getModelFromHomology
- (S,S)-2,3-butanediol + Nicotinamide adenine dinucleotide → (S)-acetoin + H+ + Nicotinamide adenine dinucleotide - reduced in the cytoplasm. (S,S)-butanediol dehydrogenase;[(S,S)-2,3-butanediol-forming]-(S)-acetoin reductase;(S)-acetoin reductase [(S,S)-2,3-butanediol forming];[(S)-acetoin forming]-(S,S)-2,3-butanediol dehydrogenase (EC 1.1.1.76), encoded by GA0070618_3662. Included by getModelFromHomology
- (S)-acetoin + H+ + Nicotinamide adenine dinucleotide - reduced → (S,S)-2,3-butanediol + Nicotinamide adenine dinucleotide in the cytoplasm. SSBUTDH_reverse (EC 1.1.1.76), encoded by GA0070618_3662.
- 4-Methyl-2-oxopentanoate + Coenzyme A + Nicotinamide adenine dinucleotide → CO2 + Isovaleryl-CoA + Nicotinamide adenine dinucleotide - reduced in the cytoplasm. 2-oxoisovalerate dehydrogenase (acylating; 4-methyl-2-oxopentaoate) (EC 1.2.1.25), encoded by GA0070618_1163. Included by getModelFromHomology
- 4-Methyl-2-oxopentanoate + Coenzyme A + Nicotinamide adenine dinucleotide → CO2 + Isovaleryl-CoA + Nicotinamide adenine dinucleotide - reduced in the cytoplasm. 2-oxoisovalerate dehydrogenase (acylating; 4-methyl-2-oxopentaoate) (EC 1.2.1.25), encoded by GA0070618_1869. Included by getModelFromHomology
- 4-Methyl-2-oxopentanoate + Coenzyme A + Nicotinamide adenine dinucleotide → CO2 + Isovaleryl-CoA + Nicotinamide adenine dinucleotide - reduced in the cytoplasm. 2-oxoisovalerate dehydrogenase (acylating; 4-methyl-2-oxopentaoate) (EC 1.2.1.25), encoded by GA0070618_0186. Included by getModelFromHomology
- 4-Methyl-2-oxopentanoate + Coenzyme A + Nicotinamide adenine dinucleotide → CO2 + Isovaleryl-CoA + Nicotinamide adenine dinucleotide - reduced in the cytoplasm. 2-oxoisovalerate dehydrogenase (acylating; 4-methyl-2-oxopentaoate) (EC 1.2.1.25), no gene assigned. Included by getModelFromHomology
- 4-Methyl-2-oxopentanoate + Coenzyme A + Nicotinamide adenine dinucleotide → CO2 + Isovaleryl-CoA + Nicotinamide adenine dinucleotide - reduced in the cytoplasm. 2-oxoisovalerate dehydrogenase (acylating; 4-methyl-2-oxopentaoate) (EC 1.2.1.25), encoded by GA0070618_5531. Included by getModelFromHomology
- 4-Methyl-2-oxopentanoate + Coenzyme A + Nicotinamide adenine dinucleotide → CO2 + Isovaleryl-CoA + Nicotinamide adenine dinucleotide - reduced in the cytoplasm. 2-oxoisovalerate dehydrogenase (acylating; 4-methyl-2-oxopentaoate) (EC 1.2.1.25), encoded by GA0070618_5529. Included by getModelFromHomology
- 4-Methyl-2-oxopentanoate + Coenzyme A + Nicotinamide adenine dinucleotide → CO2 + Isovaleryl-CoA + Nicotinamide adenine dinucleotide - reduced in the cytoplasm. 2-oxoisovalerate dehydrogenase (acylating; 4-methyl-2-oxopentaoate) (EC 1.2.1.25), encoded by GA0070618_1869. Included by getModelFromHomology
- 4-Methyl-2-oxopentanoate + Coenzyme A + Nicotinamide adenine dinucleotide → CO2 + Isovaleryl-CoA + Nicotinamide adenine dinucleotide - reduced in the cytoplasm. 2-oxoisovalerate dehydrogenase (acylating; 4-methyl-2-oxopentaoate) (EC 1.2.1.25), encoded by GA0070618_0186. Included by getModelFromHomology
- 4-Methyl-2-oxopentanoate + Coenzyme A + Nicotinamide adenine dinucleotide → CO2 + Isovaleryl-CoA + Nicotinamide adenine dinucleotide - reduced in the cytoplasm. 2-oxoisovalerate dehydrogenase (acylating; 4-methyl-2-oxopentaoate) (EC 1.2.1.25), no gene assigned. Included by getModelFromHomology
- 4-Methyl-2-oxopentanoate + Coenzyme A + Nicotinamide adenine dinucleotide → CO2 + Isovaleryl-CoA + Nicotinamide adenine dinucleotide - reduced in the cytoplasm. 2-oxoisovalerate dehydrogenase (acylating; 4-methyl-2-oxopentaoate) (EC 1.2.1.25), encoded by GA0070618_5531. Included by getModelFromHomology
- 4-Methyl-2-oxopentanoate + Coenzyme A + Nicotinamide adenine dinucleotide → CO2 + Isovaleryl-CoA + Nicotinamide adenine dinucleotide - reduced in the cytoplasm. 2-oxoisovalerate dehydrogenase (acylating; 4-methyl-2-oxopentaoate) (EC 1.2.1.25), encoded by GA0070618_5529. Included by getModelFromHomology
- 4-Methyl-2-oxopentanoate + Coenzyme A + Nicotinamide adenine dinucleotide → CO2 + Isovaleryl-CoA + Nicotinamide adenine dinucleotide - reduced in the cytoplasm. 2-oxoisovalerate dehydrogenase (acylating; 4-methyl-2-oxopentaoate) (EC 1.2.1.25), encoded by GA0070618_3770. Included by getModelFromHomology
- 4-Methyl-2-oxopentanoate + Coenzyme A + Nicotinamide adenine dinucleotide → CO2 + Isovaleryl-CoA + Nicotinamide adenine dinucleotide - reduced in the cytoplasm. 2-oxoisovalerate dehydrogenase (acylating; 4-methyl-2-oxopentaoate) (EC 1.2.1.25), encoded by GA0070618_1869. Included by getModelFromHomology
- 4-Methyl-2-oxopentanoate + Coenzyme A + Nicotinamide adenine dinucleotide → CO2 + Isovaleryl-CoA + Nicotinamide adenine dinucleotide - reduced in the cytoplasm. 2-oxoisovalerate dehydrogenase (acylating; 4-methyl-2-oxopentaoate) (EC 1.2.1.25), encoded by GA0070618_0186. Included by getModelFromHomology
- 4-Methyl-2-oxopentanoate + Coenzyme A + Nicotinamide adenine dinucleotide → CO2 + Isovaleryl-CoA + Nicotinamide adenine dinucleotide - reduced in the cytoplasm. 2-oxoisovalerate dehydrogenase (acylating; 4-methyl-2-oxopentaoate) (EC 1.2.1.25), no gene assigned. Included by getModelFromHomology
- 4-Methyl-2-oxopentanoate + Coenzyme A + Nicotinamide adenine dinucleotide → CO2 + Isovaleryl-CoA + Nicotinamide adenine dinucleotide - reduced in the cytoplasm. 2-oxoisovalerate dehydrogenase (acylating; 4-methyl-2-oxopentaoate) (EC 1.2.1.25), encoded by GA0070618_5531. Included by getModelFromHomology
- 4-Methyl-2-oxopentanoate + Coenzyme A + Nicotinamide adenine dinucleotide → CO2 + Isovaleryl-CoA + Nicotinamide adenine dinucleotide - reduced in the cytoplasm. 2-oxoisovalerate dehydrogenase (acylating; 4-methyl-2-oxopentaoate) (EC 1.2.1.25), encoded by GA0070618_5529. Included by getModelFromHomology
- 4-Methyl-2-oxopentanoate + Coenzyme A + Nicotinamide adenine dinucleotide → CO2 + Isovaleryl-CoA + Nicotinamide adenine dinucleotide - reduced in the cytoplasm. 2-oxoisovalerate dehydrogenase (acylating; 4-methyl-2-oxopentaoate) (EC 1.2.1.25), encoded by GA0070618_1163. Included by getModelFromHomology
- (S)-3-Methyl-2-oxopentanoate + Coenzyme A + Nicotinamide adenine dinucleotide → 2-Methylbutanoyl-CoA + CO2 + Nicotinamide adenine dinucleotide - reduced in the cytoplasm. 2-oxoisovalerate dehydrogenase (acylating; 3-methyl-2-oxopentanoate) (EC 1.2.1.25), encoded by GA0070618_1163. Included by getModelFromHomology
- (S)-3-Methyl-2-oxopentanoate + Coenzyme A + Nicotinamide adenine dinucleotide → 2-Methylbutanoyl-CoA + CO2 + Nicotinamide adenine dinucleotide - reduced in the cytoplasm. 2-oxoisovalerate dehydrogenase (acylating; 3-methyl-2-oxopentanoate) (EC 1.2.1.25), encoded by GA0070618_1869. Included by getModelFromHomology
- (S)-3-Methyl-2-oxopentanoate + Coenzyme A + Nicotinamide adenine dinucleotide → 2-Methylbutanoyl-CoA + CO2 + Nicotinamide adenine dinucleotide - reduced in the cytoplasm. 2-oxoisovalerate dehydrogenase (acylating; 3-methyl-2-oxopentanoate) (EC 1.2.1.25), encoded by GA0070618_0186. Included by getModelFromHomology
- (S)-3-Methyl-2-oxopentanoate + Coenzyme A + Nicotinamide adenine dinucleotide → 2-Methylbutanoyl-CoA + CO2 + Nicotinamide adenine dinucleotide - reduced in the cytoplasm. 2-oxoisovalerate dehydrogenase (acylating; 3-methyl-2-oxopentanoate) (EC 1.2.1.25), no gene assigned. Included by getModelFromHomology
- (S)-3-Methyl-2-oxopentanoate + Coenzyme A + Nicotinamide adenine dinucleotide → 2-Methylbutanoyl-CoA + CO2 + Nicotinamide adenine dinucleotide - reduced in the cytoplasm. 2-oxoisovalerate dehydrogenase (acylating; 3-methyl-2-oxopentanoate) (EC 1.2.1.25), encoded by GA0070618_5531. Included by getModelFromHomology
- (S)-3-Methyl-2-oxopentanoate + Coenzyme A + Nicotinamide adenine dinucleotide → 2-Methylbutanoyl-CoA + CO2 + Nicotinamide adenine dinucleotide - reduced in the cytoplasm. 2-oxoisovalerate dehydrogenase (acylating; 3-methyl-2-oxopentanoate) (EC 1.2.1.25), encoded by GA0070618_5529. Included by getModelFromHomology
- (S)-3-Methyl-2-oxopentanoate + Coenzyme A + Nicotinamide adenine dinucleotide → 2-Methylbutanoyl-CoA + CO2 + Nicotinamide adenine dinucleotide - reduced in the cytoplasm. 2-oxoisovalerate dehydrogenase (acylating; 3-methyl-2-oxopentanoate) (EC 1.2.1.25), encoded by GA0070618_1869. Included by getModelFromHomology
- (S)-3-Methyl-2-oxopentanoate + Coenzyme A + Nicotinamide adenine dinucleotide → 2-Methylbutanoyl-CoA + CO2 + Nicotinamide adenine dinucleotide - reduced in the cytoplasm. 2-oxoisovalerate dehydrogenase (acylating; 3-methyl-2-oxopentanoate) (EC 1.2.1.25), encoded by GA0070618_0186. Included by getModelFromHomology
- (S)-3-Methyl-2-oxopentanoate + Coenzyme A + Nicotinamide adenine dinucleotide → 2-Methylbutanoyl-CoA + CO2 + Nicotinamide adenine dinucleotide - reduced in the cytoplasm. 2-oxoisovalerate dehydrogenase (acylating; 3-methyl-2-oxopentanoate) (EC 1.2.1.25), no gene assigned. Included by getModelFromHomology
- (S)-3-Methyl-2-oxopentanoate + Coenzyme A + Nicotinamide adenine dinucleotide → 2-Methylbutanoyl-CoA + CO2 + Nicotinamide adenine dinucleotide - reduced in the cytoplasm. 2-oxoisovalerate dehydrogenase (acylating; 3-methyl-2-oxopentanoate) (EC 1.2.1.25), encoded by GA0070618_5531. Included by getModelFromHomology
- (S)-3-Methyl-2-oxopentanoate + Coenzyme A + Nicotinamide adenine dinucleotide → 2-Methylbutanoyl-CoA + CO2 + Nicotinamide adenine dinucleotide - reduced in the cytoplasm. 2-oxoisovalerate dehydrogenase (acylating; 3-methyl-2-oxopentanoate) (EC 1.2.1.25), encoded by GA0070618_5529. Included by getModelFromHomology
- (S)-3-Methyl-2-oxopentanoate + Coenzyme A + Nicotinamide adenine dinucleotide → 2-Methylbutanoyl-CoA + CO2 + Nicotinamide adenine dinucleotide - reduced in the cytoplasm. 2-oxoisovalerate dehydrogenase (acylating; 3-methyl-2-oxopentanoate) (EC 1.2.1.25), encoded by GA0070618_3770. Included by getModelFromHomology
- (S)-3-Methyl-2-oxopentanoate + Coenzyme A + Nicotinamide adenine dinucleotide → 2-Methylbutanoyl-CoA + CO2 + Nicotinamide adenine dinucleotide - reduced in the cytoplasm. 2-oxoisovalerate dehydrogenase (acylating; 3-methyl-2-oxopentanoate) (EC 1.2.1.25), encoded by GA0070618_1869. Included by getModelFromHomology
- (S)-3-Methyl-2-oxopentanoate + Coenzyme A + Nicotinamide adenine dinucleotide → 2-Methylbutanoyl-CoA + CO2 + Nicotinamide adenine dinucleotide - reduced in the cytoplasm. 2-oxoisovalerate dehydrogenase (acylating; 3-methyl-2-oxopentanoate) (EC 1.2.1.25), encoded by GA0070618_0186. Included by getModelFromHomology
- (S)-3-Methyl-2-oxopentanoate + Coenzyme A + Nicotinamide adenine dinucleotide → 2-Methylbutanoyl-CoA + CO2 + Nicotinamide adenine dinucleotide - reduced in the cytoplasm. 2-oxoisovalerate dehydrogenase (acylating; 3-methyl-2-oxopentanoate) (EC 1.2.1.25), no gene assigned. Included by getModelFromHomology
- (S)-3-Methyl-2-oxopentanoate + Coenzyme A + Nicotinamide adenine dinucleotide → 2-Methylbutanoyl-CoA + CO2 + Nicotinamide adenine dinucleotide - reduced in the cytoplasm. 2-oxoisovalerate dehydrogenase (acylating; 3-methyl-2-oxopentanoate) (EC 1.2.1.25), encoded by GA0070618_5531. Included by getModelFromHomology
- (S)-3-Methyl-2-oxopentanoate + Coenzyme A + Nicotinamide adenine dinucleotide → 2-Methylbutanoyl-CoA + CO2 + Nicotinamide adenine dinucleotide - reduced in the cytoplasm. 2-oxoisovalerate dehydrogenase (acylating; 3-methyl-2-oxopentanoate) (EC 1.2.1.25), encoded by GA0070618_5529. Included by getModelFromHomology
- (S)-3-Methyl-2-oxopentanoate + Coenzyme A + Nicotinamide adenine dinucleotide → 2-Methylbutanoyl-CoA + CO2 + Nicotinamide adenine dinucleotide - reduced in the cytoplasm. 2-oxoisovalerate dehydrogenase (acylating; 3-methyl-2-oxopentanoate) (EC 1.2.1.25), encoded by GA0070618_1163. Included by getModelFromHomology